One subsystem of AGORA2 Bacillus thuringiensis serovar pakistani str T13001, a genome-scale metabolic model of Bacillus thuringiensis serovar pakistani str T13001, version 2.01: 11 reactions and 11 genes.

- N6-(1,2-Dicarboxyethyl)-AMP ⇌ AMP + Fumarate in the cytosol. adenylsuccinate lyase (EC 4.3.2.2), encoded by BTHUR0005_RS01440.
- (S)-2-[5-Amino-1-(5-phospho-D-ribosyl)imidazole-4-carboxamido]succinate ⇌ 5-Amino-1-(5-Phospho-D-ribosyl)imidazole-4-carboxamide + Fumarate in the cytosol. adenylosuccinate lyase (EC 4.3.2.2), encoded by BTHUR0005_RS01440.
- 10-Formyltetrahydrofolate + 5-Amino-1-(5-Phospho-D-ribosyl)imidazole-4-carboxamide ⇌ 5-Formamido-1-(5-phospho-D-ribosyl)imidazole-4-carboxamide + 5,6,7,8-Tetrahydrofolate in the cytosol. Phosphoribosylaminoimidazolecarboxamide Formyltransferase (EC 2.1.2.3), encoded by 527027.3.754_12.peg.
- H2O + IMP ⇌ 5-Formamido-1-(5-phospho-D-ribosyl)imidazole-4-carboxamide in the cytosol. IMP Cyclohydrolase (EC 2.1.2.3, 3.5.4.10), encoded by 527027.3.754_12.peg.
- L-glutamine + H2O + 5-Phospho-alpha-D-ribose 1-diphosphate → L-glutamate + Diphosphate + 5-Phospho-beta-D-ribosylamine in the cytosol. Glutamine Phosphoribosyldiphosphate Amidotransferase (EC 2.4.2.14), encoded by 527027.3.751.peg.
- ATP + Glycine + 5-Phospho-beta-D-ribosylamine → ADP + N1-(5-Phospho-D-ribosyl)glycinamide + H+ + phosphate in the cytosol. phosphoribosylglycinamide synthetase (EC 6.3.4.13), encoded by 527027.3.755.peg.
- 10-Formyltetrahydrofolate + N1-(5-Phospho-D-ribosyl)glycinamide → N2-Formyl-N1-(5-phospho-D-ribosyl)glycinamide + H+ + 5,6,7,8-Tetrahydrofolate in the cytosol. phosphoribosylglycinamide formyltransferase, irreversible (EC 2.1.2.2), encoded by 527027.3.753_3.peg.
- ATP + N2-Formyl-N1-(5-phospho-D-ribosyl)glycinamide + L-glutamine + H2O → ADP + 2-(Formamido)-N1-(5-phospho-D-ribosyl)acetamidine + L-glutamate + H+ + phosphate in the cytosol. Phosphoribosylformylglycinamidine Synthase (EC 6.3.5.3), encoded by 527027.3.748_7.peg or 527027.3.749_6.peg or 527027.3.750_5.peg.
- ATP + 2-(Formamido)-N1-(5-phospho-D-ribosyl)acetamidine → ADP + 5-amino-1-(5-phospho-D-ribosyl)imidazole + 2 H+ + phosphate in the cytosol. phosphoribosylaminoimidazole synthase (EC 6.3.3.1), encoded by 527027.3.752_8.peg.
- 5-amino-1-(5-phospho-D-ribosyl)imidazole + ATP + Bicarbonate → 5-amino-1-(5-phospho-D-ribosyl)imidazole-4-carboxylate + ADP + H+ + phosphate in the cytosol. Phosphoribosylaminoimidazole carboxylase (EC 4.1.1.21), encoded by 527027.3.745_9.peg.
- 5-amino-1-(5-phospho-D-ribosyl)imidazole-4-carboxylate + L-aspartate + ATP → (S)-2-[5-Amino-1-(5-phospho-D-ribosyl)imidazole-4-carboxamido]succinate + ADP + H+ + phosphate in the cytosol. phosphoribosylaminoimidazolesuccinocarboxamide synthase (EC 6.3.2.6), encoded by 527027.3.747_10.peg.

Subsystem: Purine synthesis